glu_ana (SBRG/MetPath): Transport, Outer Membrane
Organism: Escherichia coli str. K-12 substr. MG1655
46 reactions and 24 genes.

- 1,4-alpha-D-glucan [extracellular space] → 1,4-alpha-D-glucan [periplasm]. 1,4-alpha-D-glucan transport via diffusion (extracellular to periplasm) irreversible (EC 2.4.1.161), encoded by lamB.
- N-Acetylneuraminate [extracellular space] ⇌ N-Acetylneuraminate [periplasm]. N-acetylneuraminate transport via diffusion (extracellular to periplasm), encoded by nanC or ompF or ompC.
- Adenosine [extracellular space] ⇌ Adenosine [periplasm]. Adenosine transport via diffusion (extracellular to periplasm), encoded by tsx.
- Adenosylcobalamin [extracellular space] + H+ [periplasm] → H+ [cytosol] + Adenosylcobalamin [periplasm]. Adenosylcobalimin transport via ton system (extermal), encoded by btuB and (tonB and exbD and exbB).
- Aerobactin minus Fe3 [periplasm] + H+ [periplasm] → H+ [cytosol] + Aerobactin minus Fe3 [extracellular space]. Aerobactin secretion (to extracellular), no gene assigned.
- Aerobactin [extracellular space] + H+ [periplasm] → H+ [cytosol] + Aerobactin [periplasm]. Aerobactin transport via ton system (extracellular), no gene assigned.
- Cobinamide [extracellular space] + H+ [periplasm] → H+ [cytosol] + Cobinamide [periplasm]. Cobinamide transport via ton system (extermal), encoded by btuB and (tonB and exbD and exbB).
- Cob(I)alamin [extracellular space] + H+ [periplasm] → H+ [cytosol] + Cob(I)alamin [periplasm]. Cob(1)alamin transport via ton system (extermal), encoded by btuB and (tonB and exbD and exbB).
- Chloramphenicol [periplasm] + H+ [periplasm] → H+ [cytosol] + Chloramphenicol [extracellular space]. Chloramphenicol transport via TolC system, encoded by (acrA and acrB and tolC) or (acrA and acrD and tolC).
- Coprogen [extracellular space] + H+ [periplasm] → H+ [cytosol] + Coprogen [periplasm]. Coprogen transport via ton system (extracellular), encoded by fhuE and (tonB and exbD and exbB).
- Cu+ [cytosol] + H+ [extracellular space] → H+ [cytosol] + Cu+ [extracellular space]. Copper transport out via proton antiport, encoded by cusC and cusF and cusB and cusA.
- Deoxyadenosine [extracellular space] ⇌ Deoxyadenosine [periplasm]. Deoxyadenosine transport via diffusion (extracellular to periplasm), encoded by tsx.
- Deoxycytidine [extracellular space] ⇌ Deoxycytidine [periplasm]. Deoxycytidine transport via diffusion (extracellular to periplasm), encoded by tsx.
- Dodecanoate (n-C12:0) [extracellular space] → Dodecanoate (n-C12:0) [periplasm]. Fatty acid (dodecanoate) transport via facilitated irreversible diffusion (extracellular to periplasm), encoded by fadL.
- Doxorubicin [periplasm] + H+ [periplasm] → H+ [cytosol] + Doxorubicin [extracellular space]. Doxorubicin transport via TolC system, encoded by (acrA and acrB and tolC) or (acrA and acrD and tolC).
- Deoxyuridine [extracellular space] ⇌ Deoxyuridine [periplasm]. Deoxyuridine transport via diffusion (extracellular to periplasm), encoded by tsx.
- Fe(III)dicitrate [extracellular space] + H+ [periplasm] → H+ [cytosol] + Fe(III)dicitrate [periplasm]. Ferric-dicitrate transport via ton system (extracellular), encoded by fecA and (tonB and exbD and exbB).
- Ferric 2,3-dihydroxybenzoylserine [extracellular space] + H+ [periplasm] → H+ [cytosol] + Ferric 2,3-dihydroxybenzoylserine [periplasm]. Ferric 2,3-dihydroxybenzoylserine transport via ton system (extracellular), encoded by (fiu and (tonB and exbD and exbB)) or (cirA and (tonB and exbD and exbB)).
- Fe(III)hydroxamate [extracellular space] + H+ [periplasm] → H+ [cytosol] + Fe(III)hydroxamate [periplasm]. Fe(III)hydroxamine transport via ton system (extracellular), encoded by fhuA and (tonB and exbD and exbB).
- Ferrichrome [extracellular space] + H+ [periplasm] → H+ [cytosol] + Ferrichrome [periplasm]. Ferrichrome transport via ton system (extracellular), encoded by fhuA and (tonB and exbD and exbB).
- Fe-enterobactin [extracellular space] + H+ [periplasm] → H+ [cytosol] + Fe-enterobactin [periplasm]. Fe-enterobactin transport via ton system (extracellular), encoded by fepA and (tonB and exbD and exbB).
- Ferroxamine [extracellular space] + H+ [periplasm] → H+ [cytosol] + Ferroxamine [periplasm]. Ferroxamine transport via ton system (extracellular), encoded by fhuA and (tonB and exbD and exbB).
- Fusidic acid [periplasm] + H+ [periplasm] → H+ [cytosol] + Fusidic acid [extracellular space]. Fusidic acid transport via TolC system, encoded by (acrA and acrB and tolC) or (acrA and acrD and tolC).
- D-Glucose [extracellular space] → D-Glucose [periplasm]. Glucose transport via diffusion (extracellular to periplasm), encoded by lamB.
- Guanine [extracellular space] ⇌ Guanine [periplasm]. Guanine transport via diffusion (extracellular to periplasm), encoded by tsx.
- Hexadecanoate (n-C16:0) [extracellular space] → Hexadecanoate (n-C16:0) [periplasm]. Hexadecanoate transport via facilitated irreversible diffusion (extracellular to periplasm), encoded by fadL.
- Hexadecenoate (n-C16:1) [extracellular space] → Hexadecenoate (n-C16:1) [periplasm]. Hexadecenoate transport via facilitated irreversible diffusion (extracellular to periplasm), encoded by fadL.
- Inosine [extracellular space] ⇌ Inosine [periplasm]. Inosine transport via diffusion (extracellular to periplasm), encoded by tsx.
- Maltohexaose [extracellular space] → Maltohexaose [periplasm]. Maltohexaose transport via diffusion (extracellular to periplasm) irreversible, encoded by lamB.
- Maltopentaose [extracellular space] → Maltopentaose [periplasm]. MaltopentaoseMaltotriose transport via diffusion (extracellular to periplasm) irreversible, encoded by lamB.
- Maltotriose [extracellular space] → Maltotriose [periplasm]. Maltotriose transport via diffusion (extracellular to periplasm) irreversible, encoded by lamB.
- Maltotetraose [extracellular space] → Maltotetraose [periplasm]. MaltotetraoseMaltotriose transport via diffusion (extracellular to periplasm) irreversible, encoded by lamB.
- Maltose [extracellular space] → Maltose [periplasm]. MaltoseMaltotriose transport via diffusion (extracellular to periplasm) irreversible, encoded by lamB.
- H+ [periplasm] + Minocycline [periplasm] → H+ [cytosol] + Minocycline [extracellular space]. Minocycline transport via TolC system, encoded by (acrA and acrB and tolC) or (acrA and acrD and tolC).
- Myo-Inositol hexakisphosphate [extracellular space] → Myo-Inositol hexakisphosphate [periplasm]. Myo-inositol phosphate transport via diffusion (extracellular to periplasm), no gene assigned.
- Octadecanoate (n-C18:0) [extracellular space] → Octadecanoate (n-C18:0) [periplasm]. Octadecanoate transport via facilitated irreversible diffusion (extracellular to periplasm), encoded by fadL.
- Octadecenoate (n-C18:1) [extracellular space] → Octadecenoate (n-C18:1) [periplasm]. Octadecenoate (n-C18:1) transport via facilitated irreversible diffusion (extracellular to periplasm), encoded by fadL.
- Protoheme [periplasm] → Protoheme [extracellular space]. Protoheme transport irreversible out via diffusion (periplasm to extracellular), no gene assigned.
- Tetradecanoate (n-C14:0) [extracellular space] → Tetradecanoate (n-C14:0) [periplasm]. Tetradecanoate transport via facilitated irreversible diffusion (extracellular to periplasm), encoded by fadL.
- Tetradecenoate (n-C14:1) [extracellular space] → Tetradecenoate (n-C14:1) [periplasm]. Tetradecenoate transport via facilitated irreversible diffusion (extracellular to periplasm), encoded by fadL.
- H+ [periplasm] + Tetracycline [periplasm] → H+ [cytosol] + Tetracycline [extracellular space]. Tetracycline transport via TolC system, encoded by (acrA and acrB and tolC) or (acrA and acrD and tolC).
- Uridine [extracellular space] ⇌ Uridine [periplasm]. Uridine transport via diffusion (extracellular to periplasm), encoded by tsx.
- Novobiocin [extracellular space] ⇌ Novobiocin [periplasm]. Novobiocin transport via diffusion (extracellular to periplasm), spontaneous (no gene).
- H+ [periplasm] + Novobiocin [periplasm] → H+ [cytosol] + Novobiocin [extracellular space]. Novobiocin transport via TolC system, encoded by (acrA and acrB and tolC) or (acrA and acrD and tolC).
- Rifampin [extracellular space] ⇌ Rifampin [periplasm]. Rifampin transport via diffusion (extracellular to periplasm), spontaneous (no gene).
- H+ [periplasm] + Rifampin [periplasm] → H+ [cytosol] + Rifampin [extracellular space]. Rifampin transport via TolC system, encoded by (acrA and acrB and tolC) or (acrA and acrD and tolC).